One subsystem of AGORA2 Anaerostipes hadrus DSM 3319, a genome-scale metabolic model of Anaerostipes hadrus DSM 3319, version 2.01: 6 reactions and 6 genes.

reaction | equation | compartment | EC | gene rule | PMID
N-acetylglutamate synthase | Acetyl-CoA + L-glutamate → N-acetyl-L-glutamate(2-) + CoA + H+ | cytosol | 2.3.1.1 | 649757.3.1071_19_1.peg or 649757.3.1071_19_1.peg | -
Acetylornithine deacetylase, reversible | N(2)-acetyl-L-ornithine + H2O ⇌ Acetate + Ornithine | cytosol | 3.5.1.14, 3.5.1.16 | 649757.3.1069_8.peg or 649757.3.835_8.peg | -
ornithine carbamoyltransferase | Carbamoyl phosphate + Ornithine ⇌ L-citrulline + H+ + phosphate | cytosol | 2.1.3.3 | 649757.3.54_21.peg | -
Ornithine Decarboxylase | H+ + Ornithine → CO2 + Putrescine | cytosol | 4.1.1.17 | g.32259.CDS.1714 | -
N-acetyl-g-glutamyl-phosphate reductase | 2-acetamido-5-oxopentanoate + NADP+ + phosphate ⇌ N-acetyl-L-gamma-glutamyl phosphate(3-) + H+ + NADPH | cytosol | 1.2.1.38 | 649757.3.1070_5.peg | -
L-Glutamate 5-Semialdehyde Dehydratase (Spontaneous) | L-Glutamate 5-semialdehyde → 1-Pyrroline-5-carboxylate + H2O + H+ | cytosol | - | - | -

Genes: 649757.3.1071_19_1.peg, 649757.3.1069_8.peg, 649757.3.835_8.peg, 649757.3.1070_5.peg, 649757.3.54_21.peg, g.32259.CDS.1714

Subsystem: Urea cycle